# Biosynthesis of nucleotide sugars - Jeotgalibaca sp. MA1X17-3
KEGG pathway jem01250
Organism: Jeotgalibaca sp. MA1X17-3 (Prokaryotes > Bacteria > Bacilli > Jeotgalibaca)
Genes are placed on KEGG's reference pathway by orthology. The organism may not use every step.
Class: Pathway map

[UDP-MurNAc biosynthesis, Fru-6P => UDP-MurNAc (module M00995, complete in this genome)]
1) D-Fructose 6-phosphate => D-Glucosamine 6-phosphate. L-Glutamine + D-Fructose 6-phosphate <=> L-Glutamate + D-Glucosamine 6-phosphate (R00768, EC 2.6.1.16). Catalysed by glutamine---fructose-6-phosphate transaminase (isomerizing): glmS (LZ578_00380).
2) D-Glucosamine 6-phosphate => alpha-D-Glucosamine 1-phosphate. alpha-D-Glucosamine 1-phosphate <=> D-Glucosamine 6-phosphate (R02060, EC 5.4.2.10). Catalysed by phosphoglucosamine mutase: glmM (LZ578_00500).
3) alpha-D-Glucosamine 1-phosphate => N-Acetyl-alpha-D-glucosamine 1-phosphate. Acetyl-CoA + alpha-D-Glucosamine 1-phosphate <=> CoA + N-Acetyl-alpha-D-glucosamine 1-phosphate (R05332, EC 2.3.1.157). Catalysed by bifunctional UDP-N-acetylglucosamine pyrophosphorylase / glucosamine-1-phosphate N-acetyltransferase: glmU (LZ578_03455).
4) N-Acetyl-alpha-D-glucosamine 1-phosphate => UDP-N-acetyl-alpha-D-glucosamine. UTP + N-Acetyl-alpha-D-glucosamine 1-phosphate <=> Diphosphate + UDP-N-acetyl-alpha-D-glucosamine (R00416, EC 2.7.7.23). Catalysed by bifunctional UDP-N-acetylglucosamine pyrophosphorylase / glucosamine-1-phosphate N-acetyltransferase: glmU.
5) UDP-N-acetyl-alpha-D-glucosamine => UDP-N-acetyl-3-(1-carboxyvinyl)-D-glucosamine. Phosphoenolpyruvate + UDP-N-acetyl-alpha-D-glucosamine <=> UDP-N-acetyl-3-(1-carboxyvinyl)-D-glucosamine + Orthophosphate (R00660, EC 2.5.1.7). Catalysed by UDP-N-acetylglucosamine 1-carboxyvinyltransferase: LZ578_01880, murA (LZ578_05515).
6) UDP-N-acetyl-3-(1-carboxyvinyl)-D-glucosamine => UDP-N-acetylmuramate. UDP-N-acetylmuramate + NAD+ <=> UDP-N-acetyl-3-(1-carboxyvinyl)-D-glucosamine + NADH + H+ (R03191, EC 1.3.1.98). Catalysed by UDP-N-acetylmuramate dehydrogenase: murB (LZ578_04795). Alternatively: UDP-N-acetylmuramate + NADP+ <=> UDP-N-acetyl-3-(1-carboxyvinyl)-D-glucosamine + NADPH + H+ (R03192, EC 1.3.1.98). Catalysed by UDP-N-acetylmuramate dehydrogenase: murB.

[dTDP-L-Rha biosynthesis, Glc-1P => dTDP-L-Rha (module M00793, complete in this genome)]
1) D-Glucose 1-phosphate => dTDP-glucose. dTTP + D-Glucose 1-phosphate <=> Diphosphate + dTDP-glucose (R02328, EC 2.7.7.24). Catalysed by glucose-1-phosphate thymidylyltransferase: rfbA (LZ578_10510).
2) dTDP-glucose => dTDP-4-oxo-6-deoxy-D-glucose. dTDP-glucose <=> dTDP-4-oxo-6-deoxy-D-glucose + H2O (R06513, EC 4.2.1.46). Catalysed by dTDP-glucose 4,6-dehydratase: rfbB (LZ578_09700), rfbB (LZ578_10505).
3) dTDP-4-oxo-6-deoxy-D-glucose <=> dTDP-4-dehydro-beta-L-rhamnose (R06514, EC 5.1.3.13). Catalysed by dTDP-4-dehydrorhamnose 3,5-epimerase: rfbC (LZ578_09705).
4) dTDP-4-dehydro-beta-L-rhamnose => dTDP-L-rhamnose. dTDP-L-rhamnose + NADP+ <=> dTDP-4-dehydro-beta-L-rhamnose + NADPH + H+ (R02777, EC 1.1.1.133). Catalysed by dTDP-4-dehydrorhamnose reductase: rfbD (LZ578_09695).

[UDP-Glc biosynthesis, Glc => UDP-Glc (module M00549, complete in this genome)]
1) alpha-D-Glucose => alpha-D-Glucose 6-phosphate. ATP + alpha-D-Glucose <=> ADP + alpha-D-Glucose 6-phosphate (R01786, EC 2.7.1.2). Catalysed by glucokinase: LZ578_07655.
2) alpha-D-Glucose 6-phosphate => D-Glucose 1-phosphate. D-Glucose 1-phosphate <=> alpha-D-Glucose 6-phosphate (R00959, EC 5.4.2.2). Catalysed by phosphoglucomutase: LZ578_10995.
3) D-Glucose 1-phosphate => UDP-glucose. UTP + D-Glucose 1-phosphate <=> Diphosphate + UDP-glucose (R00289, EC 2.7.7.9). Catalysed by UTP--glucose-1-phosphate uridylyltransferase: galU (LZ578_09755), galU (LZ578_11040).

[UDP-Gal biosynthesis, Gal => UDP-Gal (module M00554, complete in this genome)]
1) alpha-D-Galactose => alpha-D-Galactose 1-phosphate. ATP + alpha-D-Galactose <=> ADP + alpha-D-Galactose 1-phosphate (R01092, EC 2.7.1.6). Catalysed by galactokinase: LZ578_00295.
2) alpha-D-Galactose 1-phosphate => UDP-alpha-D-galactose. UDP-glucose + alpha-D-Galactose 1-phosphate <=> D-Glucose 1-phosphate + UDP-alpha-D-galactose (R00955, EC 2.7.7.12). Catalysed by UDPglucose--hexose-1-phosphate uridylyltransferase: galT (LZ578_00300), LZ578_11305.

[Further reactions]
UDP-N-acetyl-alpha-D-glucosamine => UDP-2-acetamido-4-dehydro-2,6-dideoxyglucose. UDP-N-acetyl-alpha-D-glucosamine <=> UDP-2-acetamido-4-dehydro-2,6-dideoxyglucose + H2O (R10266, EC 4.2.1.135). Catalysed by UDP-N-acetylglucosamine 4,6-dehydratase: LZ578_10575.
D-Fructose 6-phosphate <=> D-Mannose 6-phosphate. D-Mannose 6-phosphate <=> D-Fructose 6-phosphate (R00772, EC 5.3.1.8). Catalysed by mannose-6-phosphate isomerase: manA (LZ578_04260).
UDP-glucose => UDP-glucuronate. UDP-glucose + H2O + 2 NAD+ <=> UDP-glucuronate + 2 NADH + 2 H+ (R00286, EC 1.1.1.22). Catalysed by UDPglucose 6-dehydrogenase: LZ578_09750.
UDP-glucose <=> UDP-alpha-D-galactose (R00291, EC 5.1.3.2). Catalysed by UDP-glucose 4-epimerase: galE (LZ578_09760).
D-Glucose 1-phosphate => ADP-glucose. ATP + D-Glucose 1-phosphate <=> Diphosphate + ADP-glucose (R00948, EC 2.7.7.27). Catalysed by glucose-1-phosphate adenylyltransferase: LZ578_05340.
alpha-D-Glucose 6-phosphate <=> D-Fructose 6-phosphate (R13199, EC 5.3.1.9). Catalysed by glucose-6-phosphate isomerase: LZ578_06085.
D-Fructose => D-Fructose 6-phosphate. ATP + D-Fructose <=> ADP + D-Fructose 6-phosphate (R00760, EC 2.7.1.4). Catalysed by fructokinase: LZ578_02935.

[Modules complete in this genome]
UDP-Glc biosynthesis, Glc => UDP-Glc (M00549)
UDP-Gal biosynthesis, Gal => UDP-Gal (M00554)
dTDP-L-Rha biosynthesis, Glc-1P => dTDP-L-Rha (M00793)
UDP-GlcNAc biosynthesis, prokaryotes, Fru-6P => UDP-GlcNAc (M00909)
UDP-MurNAc biosynthesis, Fru-6P => UDP-MurNAc (M00995)
